Cardiolipin Biosynthesis CL(22:6(4Z,7Z,10Z,13Z,16Z,19Z)/18:1(9Z)/20:2(11Z,14Z)/16:1(9Z)) (SMP0241695)

Organism: Homo sapiens
Category: Metabolite Pathway / Metabolic

Reactions among these elements:
1. Dihydroxyacetone phosphate + NADH => Glycerol 3-phosphate + NAD; enzyme: Glycerol-3-phosphate dehydrogenase [NAD(+)], cytoplasmic (GPD1)
2. Docosahexaenoyl-CoA + Glycerol 3-phosphate => Coenzyme A + LysoPA(22:6(4Z,7Z,10Z,13Z,16Z,19Z)/0:0); enzyme: Glycerol-3-phosphate acyltransferase (GPAM)
3. LysoPA(22:6(4Z,7Z,10Z,13Z,16Z,19Z)/0:0) + Oleoyl-CoA => PA(22:6(4Z,7Z,10Z,13Z,16Z,19Z)/18:1(9Z)) + Coenzyme A; enzyme: 1-Acyl-sn-glycerol-3-phosphate acyltransferase epsilon (AGPAT5)
4. Cytidine triphosphate + PA(22:6(4Z,7Z,10Z,13Z,16Z,19Z)/18:1(9Z)) => Pyrophosphate + CDP-DG(22:6(4Z,7Z,10Z,13Z,16Z,19Z)/18:1(9Z)); enzyme: Phosphatidate cytidylyltransferase 2 (CDS2)
5. CDP-DG(22:6(4Z,7Z,10Z,13Z,16Z,19Z)/18:1(9Z)) + Glycerol 3-phosphate => PGP(22:6(4Z,7Z,10Z,13Z,16Z,19Z)/18:1(9Z)) + Cytidine monophosphate; enzyme: CDP-diacylglycerol--glycerol-3-phosphate 3-phosphatidyltransferase, mitochondrial (PGS1)

Proteins:
Glycerol-3-phosphate dehydrogenase [NAD(+)], cytoplasmic (GPD1, P21695); 1-Acyl-sn-glycerol-3-phosphate acyltransferase epsilon (AGPAT5, Q9NUQ2); Phosphatidate cytidylyltransferase 2 (CDS2, O95674); CDP-diacylglycerol--glycerol-3-phosphate 3-phosphatidyltransferase, mitochondrial (PGS1, Q32NB8); Phosphatidylglycerophosphatase and protein-tyrosine phosphatase 1 (PTPMT1, Q8WUK0); Cardiolipin synthase (CRLS1, Q9UJA2); Glycerol-3-phosphate acyltransferase

Genes in the diagram:
GPAM

Metabolites:
CDP-DG(22:6(4Z,7Z,10Z,13Z,16Z,19Z)/18:1(9Z)); Coenzyme A; Cytidine monophosphate; Cytidine triphosphate; Dihydroxyacetone phosphate; Docosahexaenoyl-CoA; Glycerol 3-phosphate; Hydrogen Ion; LysoPA(22:6(4Z,7Z,10Z,13Z,16Z,19Z)/0:0); NAD; NADH; Oleoyl-CoA; PA(22:6(4Z,7Z,10Z,13Z,16Z,19Z)/18:1(9Z)); PG(16:0/16:0); PGP(22:6(4Z,7Z,10Z,13Z,16Z,19Z)/18:1(9Z)); Phosphate; Pyrophosphate; Water

Summary:
Cardiolipin (CL) is an important component of the inner mitochondrial membrane where it constitutes about 20% of the total lipid composition. It is essential for the optimal function of numerous enzymes that are involved in mitochondrial energy metabolism (Wikipedia). Cardiolipin biosynthesis occurs mainly in the mitochondria, but there also exists an alternative synthesis route for CDP-diacylglycerol that takes place in the endoplasmic reticulum. This second route may supplement this pathway. All membrane-localized enzymes are coloured dark green in the image. First, dihydroxyacetone phosphate (or glycerone phosphate) from glycolysis is used by the cytosolic enzyme glycerol-3-phosphate dehydrogenase [NAD(+)] to synthesize sn-glycerol 3-phosphate. Second, the mitochondrial outer membrane enzyme glycerol-3-phosphate acyltransferase esterifies an acyl-group to the sn-1 position of sn-glycerol 3-phosphate to form 1-acyl-sn-glycerol 3-phosphate (lysophosphatidic acid or LPA). Third, the enzyme 1-acyl-sn-glycerol-3-phosphate acyltransferase converts LPA into phosphatidic acid (PA or 1,2-diacyl-sn-glycerol 3-phosphate) by esterifying an acyl-group to the sn-2 position of the glycerol backbone. PA is then transferred to the inner mitochondrial membrane to continue cardiolipin synthesis. Fourth, magnesium-dependent phosphatidate cytidylyltransferase catalyzes the conversion of PA into CDP-diacylglycerol. Fifth, CDP-diacylglycerol--glycerol-3-phosphate 3-phosphatidyltransferase synthesizes phosphatidylglycerophosphate (PGP). Sixth, phosphatidylglycerophosphatase and protein-tyrosine phosphatase dephosphorylates PGP to form phosphatidylglycerol (PG). Last, cardiolipin synthase catalyzes the synthesis of cardiolipin by transferring a phosphatidyl group from a second CDP-diacylglycerol to PG. It requires a divalent metal cation cofactor.

References:
PMID 16678169, PMID 21173190, PMID 22409430, PMID 16460752, PMID 24549054, PMID 7772607, PMID 14702039, PMID 17974005